One subsystem of Gut microbiome atlas model msp_0392, a genome-scale metabolic model of Firmicutes bacterium CAG:238 (metagenomic species pangenome msp_0392): 4 reactions.
The model file names no subsystems; reactions are grouped by the subsystem or pathway that their identifiers have in BiGG, VMH, KEGG or MetaCyc, so a group may be only a fragment of its pathway.

- H2O + 14,15-EET -> 14,15-DHET in the cytosol. 14,15-EET hydrolase (EC 3.3.2.10), no gene assigned.
- H2O + 11,12-EET -> 11,12-DHET in the cytosol. 11,12-EET hydrolase (EC 3.3.2.10), no gene assigned.
- H2O + 8,9-EET -> 8,9-DHET in the cytosol. 8,9-EET hydrolase (EC 3.3.2.10), no gene assigned.
- H2O + 5,6-EET -> 5,6-DHET in the cytosol. 5,6-EET hydrolase (EC 3.3.2.10), no gene assigned.

Subsystem: Arachidonic acid metabolism